SRR9205629.asm1 (Gibbons-Lab/2021_microbiome_course_data): Metabolite Repair
Organism: an organism or community that the file does not name
8 reactions and 2 genes.
The model file names no subsystems; reactions are grouped by the subsystem or pathway that their identifiers have in BiGG, VMH, KEGG or MetaCyc, so a group may be only a fragment of its pathway.

1. NADH hydratase
   H2O + NADH → (R)-NADHX  (cytosol)
   Genes: k141_60_145 (can also be spontaneous)

2. NADHX epimerase
   Adenosine 5'-(3-{5-[(2S)-5-carbamoyl-2-hydroxy-3,4-dihydropyridin-1-yl]-5-deoxy-?-D-ribofuranosyl} dihydrogen diphosphate) ⇌ (R)-NADHX  (cytosol)
   Genes: k141_60_33

3. NADH hydratase
   H2O + NADH → Adenosine 5'-(3-{5-[(2S)-5-carbamoyl-2-hydroxy-3,4-dihydropyridin-1-yl]-5-deoxy-?-D-ribofuranosyl} dihydrogen diphosphate)  (cytosol)
   Genes: k141_60_145 (can also be spontaneous)

4. NADHX dehydratase
   ADP + Adenosine 5'-(3-{5-[(2S)-5-carbamoyl-2-hydroxy-3,4-dihydropyridin-1-yl]-5-deoxy-?-D-ribofuranosyl} dihydrogen diphosphate) → AMP + H+ + NADH + Phosphate  (cytosol)
   Genes: k141_60_33

5. NADPH hydratase
   H2O + NADPH → (R)-NADPHX  (cytosol)
   Genes: k141_60_145 (can also be spontaneous)

6. NADPHX epimerase
   (R)-NADPHX ⇌ (S)-NADPHX  (cytosol)
   Genes: k141_60_33

7. NADPHX dehydratase
   ADP + (S)-NADPHX → AMP + H+ + NADPH + Phosphate  (cytosol)
   Genes: k141_60_33

8. NADPH hydratase
   H2O + NADPH → (S)-NADPHX  (cytosol)
   Genes: k141_60_145 (can also be spontaneous)